One subsystem of 342451.11 (emmamglass/PATHGENN), a genome-scale metabolic model of Staphylococcus saprophyticus subsp. saprophyticus ATCC 15305 = NCTC 7292: 9 reactions and 17 genes.
The model file names no subsystems; reactions are grouped by the subsystem or pathway that their identifiers have in BiGG, VMH, KEGG or MetaCyc, so a group may be only a fragment of its pathway.
Identifiers like ssp:SSP0762 are KEGG genes, often of other species, which seem to stand in for this genome's matching genes.

- D-Glyceraldehyde + H2O + NAD -> NADH + 2 H+ + Glycerate in the cytosol. D-Glyceraldehyde:Nad+ Oxidoreductase (EC 1.2.1.3), encoded by ssp:SSP0762 or sld:T261_0279 or ssp:SSP0871.
- Triglyceride + H2O <-> 1,2-Diacyl-sn-glycerol + H+ + Fatty acid in the cytosol. Triacylglycerol acylhydrolase (EC 3.1.1.3), encoded by sxo:SXYL_02472 or ssp:SSP0502 or ssp:SSP2295.
- Glyceride + H2O <-> Carboxylic acid + Glycerol + H+ in the cytosol. Monoacylglycerol Acylhydrolase (EC 3.1.1.23, 3.1.1.79), encoded by snl:BJD96_10735 or thb:N186_08475 or dmt:DESME_01210 or sarl:SAP2_25020.
- 1,2-Diacyl-sn-glycerol + H2O <-> Carboxylic acid + H+ + Glyceride in the cytosol. Diacylglycerol Acylhydrolase (EC 3.1.1.3, 3.1.1.79), encoded by sxo:SXYL_02472 or ssp:SSP0502 or ssp:SSP2295.
- ATP + Glycerol <-> ADP + H+ + Glycerol-3-phosphate in the cytosol. ATP:glycerol 3-phosphotransferase (EC 2.7.1.30), encoded by ssp:SSP1460.
- ATP + 1,2-Diacyl-sn-glycerol <-> 1,2-diacyl-sn-glycerol 3-phosphate + ADP + H+ in the cytosol. ATP:1,2-diacylglycerol 3-phosphotransferase (EC 2.7.1.107), encoded by pswu:SY83_10295 or ssp:SSP0893 or apr:Apre_0330.
- Diglucosyl-diacylglycerol + Phosphatidylglycerol <-> Glycerophosphoglycoglycerolipid + 1,2-Diacyl-sn-glycerol in the cytosol. Phosphatidylglycerol:Membrane-Derived-Oligosaccharide-D-Glucose Glycerophosphotransferase (EC 2.7.8.20), encoded by orn:DV701_17895 or ssp:SSP2001.
- UDP-glucose + 1,2-Diacyl-sn-glycerol <-> Glcbeta1->3acyl2Gro + UDP in the cytosol. UDPglucose:1,2-diacylglycerol 3-D-glucosyltransferase (EC 2.4.1.157, 2.4.1.336), encoded by ssp:SSP1768.
- Glcbeta1->3acyl2Gro + UDP-glucose <-> Diglucosyl-diacylglycerol + UDP in the cytosol. Diglucosyl diacylglycerol synthase (EC 2.4.1.-, 2.4.1.315), encoded by ssp:SSP1768.

Subsystem: Glycerolipid metabolism